AGORA2 Streptococcus mutans TCI 86: NAD metabolism
Organism: Streptococcus mutans TCI 86
14 reactions and 14 genes.

reaction | equation | compartment | EC | gene rule | PMID
NAD Kinase | ATP + NAD+ -> ADP + H+ + NADP+ | cytosol | 2.7.1.23 | K5I_RS0104620 | -
NAD kinase (dTTP) | dTTP + NAD+ -> dTDP + H+ + NADP+ | cytosol | 2.7.1.23 | K5I_RS0104620 | -
nicotinamide-nucleotide adenylyltransferase | ATP + H+ + NMN -> NAD+ + Diphosphate | cytosol | 2.7.7.1, 2.7.7.18 | K5I_RS0107800 | -
NMN phosphatase | ADP + H+ + NMN -> ATP + N-Ribosylnicotinamide | cytosol | 3.1.3.2 | K5I_RS0105080 | -
Purine-Nucleoside Phosphorylase | phosphate + N-Ribosylnicotinamide <-> H+ + Nicotinamide + alpha-D-Ribose 1-phosphate | cytosol | 2.4.2.-, 2.4.2.1 | (K5I_RS0105465 or K5I_RS0105455) or K5I_RS0105465 or (WP_002273316.1 or WP_019314050.1) | -
nicotinamidase | H2O + Nicotinamide -> Nicotinate + Ammonium | cytosol | 3.5.1.19 | K5I_RS0107915 | -
NAPRTase | H+ + Nicotinate + 5-Phospho-alpha-D-ribose 1-diphosphate -> Nicotinate D-ribonucleotide + Diphosphate | cytosol | 2.4.2.11 | K5I_RS0102000 or WP_002280832.1 | -
Nicotinate-Nucleotide Adenylyltransferase | ATP + H+ + Nicotinate D-ribonucleotide -> Deamino-NAD+ + Diphosphate | cytosol | 2.7.7.1, 2.7.7.18 | K5I_RS0107800 or K5I_RS0107800 | -
NAD synthase (nh3) | ATP + Deamino-NAD+ + Ammonium -> AMP + H+ + NAD+ + Diphosphate | cytosol | 6.3.1.5, 6.3.5.1 | K5I_RS0102005 or WP_019323001.1 | -
NAD Synthase (Glutamine-Hydrolysing) | ATP + Deamino-NAD+ + L-glutamine + H2O -> AMP + L-glutamate + H+ + NAD+ + Diphosphate | cytosol | 6.3.5.1 | WP_019323001.1 | -
Nicotinate-nucleotide dimethylbenzimidazole phosphoribosyltransferase | 5,6-Dimethylbenzimidazole + Nicotinate D-ribonucleotide -> N1-(5-Phospho-alpha-D-ribosyl)-5,6-dimethylbenzimidazole + H+ + Nicotinate | cytosol | 2.4.2.21 | - | -
nucleotide phosphatase | H+ + Nicotinate + alpha-D-Ribose 1-phosphate <-> Nicotinate D-ribonucleoside + phosphate | cytosol | 2.4.2.1 | (K5I_RS0105465 or K5I_RS0105455) or (WP_002273316.1 or WP_019314050.1) | -
Nicotinate D-Ribonucleotide Phosphohydrolase | H2O + Nicotinate D-ribonucleotide -> Nicotinate D-ribonucleoside + phosphate | cytosol | 3.1.3.-, 3.1.3.5 | K5I_RS0105375 | -
NADH peroxidase | Hydrogen peroxide + H+ + NADH -> 2 H2O + NAD+ | cytosol | - | K5I_RS0104955 or K5I_RS0104955 | -